AGORA2 Enterococcus faecium EnGen0305: Vitamin B6 metabolism
Organism: Enterococcus faecium EnGen0305
4 reactions and 5 genes.

reaction | equation | compartment | EC | gene rule | PMID
Erythrose 4-phosphate dehydrogenase | D-Erythrose 4-phosphate + H2O + NAD+ <-> 4-Phospho-D-erythronate + 2 H+ + NADH | cytosol | 1.2.1.72 | 1158641.3.1459.peg or 1158641.3.709.peg | -
Erythronate 4-phosphate (4per) dehydrogenase | 4-Phospho-D-erythronate + NAD+ <-> H+ + NADH + 2-Oxo-3-hydroxy-4-phosphobutanoate | cytosol | 1.1.1.290 | 1158641.3.2244_4.peg or 1158641.3.2573_4.peg | -
Pyridoxine biosynthesis glutamine amidotransferase | Glyceraldehyde 3-phosphate + L-glutamine + D-ribulose 5-phosphate(2-) -> L-glutamate + 3 H2O + H+ + phosphate + Pyridoxal 5-phosphate | cytosol | 2.4.2.- | - | -
Pyridoxal Kinase | ATP + Pyridoxal -> ADP + H+ + Pyridoxal 5-phosphate | cytosol | 2.7.1.35 | 1158641.3.592_12.peg | -